One subsystem of mbry_add_from_modelseed_4 (xinlia/BuildGEM), a genome-scale metabolic model of Methylocystis bryophila: 25 reactions.
The model file names no subsystems; reactions are grouped by the subsystem or pathway that their identifiers have in BiGG, VMH, KEGG or MetaCyc, so a group may be only a fragment of its pathway.

- HMG-CoA ⇌ 3-Methylglutaconyl-CoA + H2O in the cytosol. (S)-3-Hydroxy-3-methylglutaryl-CoA hydro-lyase (trans-3-methylglutaconyl-CoA-forming) (EC 4.2.1.18), no gene assigned.
- 3-Hydroxyisovaleryl-CoA ⇌ H2O + Dimethylacryloyl-CoA in the cytosol. 3-Hydroxyisopentyl-CoA hydro-lyase (EC 4.2.1.17), no gene assigned.
- Dimethylacryloyl-CoA + ATP + H2CO3 → ADP + Phosphate + H+ + 3-Methylglutaconyl-CoA in the cytosol. 3-Methylcrotonoyl-CoA:carbon-dioxide ligase (ADP-forming) (EC 6.4.1.4), no gene assigned.
- FAD + Isovaleryl-CoA → FADH2 + Dimethylacryloyl-CoA in the cytosol. 3-Methylbutanoyl-CoA:(acceptor) 2,3-oxidoreductase (EC 1.3.8.4, 1.3.99.10, 1.3.99.3), no gene assigned.
- L-Valine + 2-Oxoglutarate ⇌ 3-Methyl-2-oxobutanoate + L-Glutamate in the cytosol. L-Valine:2-oxoglutarate aminotransferase (EC 2.6.1.42, 2.6.1.6), no gene assigned.
- L-Isoleucine + 2-Oxoglutarate ⇌ L-Glutamate + 3MOP in the cytosol. L-Isoleucine:2-oxoglutarate aminotransferase (EC 2.6.1.42), no gene assigned.
- L-Leucine + 2-Oxoglutarate ⇌ L-Glutamate + 4MOP in the cytosol. L-Leucine:2-oxoglutarate aminotransferase (EC 2.6.1.42, 2.6.1.6, 2.6.1.67), no gene assigned.
- 4MOP + TPP + H+ → CO2 + 3-Methyl-1-hydroxybutyl-TPP in the cytosol. rxn07432 (EC 1.2.4.4), no gene assigned.
- 3-Methyl-1-hydroxybutyl-TPP + Lipoamide → S-(3-Methylbutanoyl)-dihydrolipoamide-E + TPP + H+ in the cytosol. rxn07433 (EC 1.2.4.4), no gene assigned.
- 3MOP + TPP + H+ → CO2 + 2-Methyl-1-hydroxybutyl-TPP in the cytosol. rxn07434 (EC 1.2.4.4), no gene assigned.
- 2-Methyl-1-hydroxybutyl-TPP + Lipoamide → S-(2-Methylbutanoyl)-dihydrolipoamide-E + TPP + H+ in the cytosol. rxn07435 (EC 1.2.4.4), no gene assigned.
- TPP + H+ + 3-Methyl-2-oxobutanoate → CO2 + 2-Methyl-1-hydroxypropyl-TPP in the cytosol. rxn07430 (EC 1.2.4.4), no gene assigned.
- 2-Methyl-1-hydroxypropyl-TPP + Lipoamide → S-(2-Methylpropionyl)-dihydrolipoamide + TPP in the cytosol. rxn07431 (EC 1.2.4.4), no gene assigned.
- 2-methyl-3-hydroxy-butyryl-CoA → Tiglyl-CoA + H2O in the cytosol. (2S,3S)-3-Hydroxy-2-methylbutanoyl-CoA hydro-liase (EC 4.2.1.17), no gene assigned.
- 2-Methylbutyryl-CoA + Dihydrolipoamide → CoA + H+ + S-(2-Methylbutanoyl)-dihydrolipoamide-E in the cytosol. (S)-2-methylbutanoyl-CoA:enzyme N6-(dihydrolipoyl)lysine S-(2-methylbutanoyl)transferase (EC 2.3.1.168), no gene assigned.
- L-methylmalonyl-CoA ⇌ Succinyl-CoA in the cytosol. (R)-Methylmalonyl-CoA CoA-carbonylmutase (EC 5.4.99.2), no gene assigned.
- L-methylmalonyl-CoA ⇌ D-methylmalonyl-CoA in the cytosol. Methylmalonyl-CoA epimerase (EC 5.1.99.1), no gene assigned.
- 3-Oxo-2-methylpropanoate + H2O + NAD → Methylmalonate + NADH + 2 H+ in the cytosol. (S)-Methylmalonate semialdehyde:NAD+ oxidoreductase (EC 1.2.1.3), no gene assigned.
- NAD + 2-methyl-3-hydroxy-butyryl-CoA ⇌ 2-Methylacetoacetyl-CoA + NADH + H+ in the cytosol. (2S,3S)-3-hydroxy-2-methylbutanoyl-CoA:NAD+ oxidoreductase (EC 1.1.1.178, 1.1.1.35), no gene assigned.
- Methacrylyl-CoA + H2O → (S)-3-Hydroxyisobutyryl-CoA in the cytosol. (S)-3-Hydroxyisobutyryl-CoA hydro-lyase (EC 4.2.1.17), no gene assigned.
- Isobutyryl-CoA + Dihydrolipoamide → CoA + S-(2-Methylpropionyl)-dihydrolipoamide in the cytosol. 2-methylpropanoyl-CoA:enzyme N6-(dihydrolipoyl)lysine S-(2-methylpropanoyl)transferase (EC 2.3.1.168), no gene assigned.
- Dihydrolipoamide + Isovaleryl-CoA → CoA + H+ + S-(3-Methylbutanoyl)-dihydrolipoamide-E in the cytosol. 3-methylbutanoyl-CoA:enzyme N6-(dihydrolipoyl)lysine S-(3-methylbutanoyl)transferase (EC 2.3.1.168), no gene assigned.
- (2R)-3-hydroxy-2-methylpropanoate + NAD ⇌ (2S)-2-methyl-3-oxopropanoate + NADH + H+ in the cytosol. 3-Hydroxy-2-methylpropanoate:NAD+ oxidoreductase (EC 1.1.1.31, 1.1.1.35), no gene assigned.
- NAD + CoA + (2S)-2-methyl-3-oxopropanoate → NADH + CO2 + Propionyl-CoA in the cytosol. (S)-Methylmalonate semialdehyde:NAD+ oxidoreductase (CoA-propanoylating) (EC 1.2.1.27), no gene assigned.
- Propionyl-CoA + ATP + H2CO3 → ADP + Phosphate + H+ + D-methylmalonyl-CoA in the cytosol. Propanoyl-CoA:carbon-dioxide ligase (ADP-forming) (EC 6.4.1.3), no gene assigned.

Subsystem: Valine, leucine and isoleucine degradation